# Propanoate metabolism - Bacillus thuringiensis HD-771
KEGG pathway bti00640
Organism: Bacillus thuringiensis HD-771 (Prokaryotes > Bacteria > Bacilli > Bacillus)
Projected from a reference pathway through KEGG orthologs, so not all of it need apply to this organism.
Class: Metabolism > Carbohydrate metabolism

Reactions
* Propanoyl-CoA <=> Propenoyl-CoA. Electron-transferring flavoprotein + Propanoyl-CoA <=> Reduced electron-transferring flavoprotein + Propenoyl-CoA (R04432, EC 1.3.8.1). Catalysed by butyryl-CoA dehydrogenase: BTG_21675.
* 3-Oxopropanoate => Acetyl-CoA. 3-Oxopropanoate + CoA + NAD+ <=> Acetyl-CoA + CO2 + NADH + H+ (R00705, EC 1.2.1.18, 1.2.1.27). Catalysed by malonate-semialdehyde dehydrogenase (acetylating) / methylmalonate-semialdehyde dehydrogenase: BTG_08375.
* 3-Oxopropanoate => Acetyl-CoA. 3-Oxopropanoate + CoA + NADP+ <=> Acetyl-CoA + CO2 + NADPH + H+ (R00706, EC 1.2.1.18). Catalysed by malonate-semialdehyde dehydrogenase (acetylating) / methylmalonate-semialdehyde dehydrogenase: BTG_08375.
* (S)-Methylmalonyl-CoA <=> (R)-Methylmalonyl-CoA. (R)-Methylmalonyl-CoA <=> (S)-Methylmalonyl-CoA (R02765, EC 5.1.99.1). Catalysed by methylmalonyl-CoA/ethylmalonyl-CoA epimerase: BTG_10825.
* Oxaloacetate + Propanoyl-CoA <=> 2-Methylcitrate. 2-Methylcitrate + CoA <=> Propanoyl-CoA + Oxaloacetate + H2O (R00931, EC 2.3.3.5). Catalysed by 2-methylcitrate synthase: BTG_25890.
* 2-Methylcitrate => (Z)-But-2-ene-1,2,3-tricarboxylate. 2-Methylcitrate <=> (Z)-But-2-ene-1,2,3-tricarboxylate + H2O (R04424, EC 4.2.1.79). Catalysed by 2-methylcitrate dehydratase: prpD (BTG_08400).
* (Z)-But-2-ene-1,2,3-tricarboxylate <=> (2S,3R)-3-Hydroxybutane-1,2,3-tricarboxylate. (2S,3R)-3-Hydroxybutane-1,2,3-tricarboxylate <=> (Z)-But-2-ene-1,2,3-tricarboxylate + H2O (R04425, EC 4.2.1.99). Catalysed by aconitate hydratase A / 2-methylisocitrate dehydratase: BTG_01280.
* (2S,3R)-3-Hydroxybutane-1,2,3-tricarboxylate <=> Succinate. (2S,3R)-3-Hydroxybutane-1,2,3-tricarboxylate <=> Pyruvate + Succinate (R00409, EC 4.1.3.30). Catalysed by isocitrate/methylisocitrate lyase: BTG_15380; methylisocitrate lyase: BTG_08395.
* Propanoyl-CoA <=> Propionyladenylate. Propionyladenylate + CoA <=> AMP + Propanoyl-CoA (R00926, EC 6.2.1.1). Catalysed by acetyl-CoA synthetase: BTG_06990, BTG_25550, BTG_25635.
* Propionyladenylate <=> Propanoate. ATP + Propanoate <=> Diphosphate + Propionyladenylate (R01354, EC 6.2.1.1). Catalysed by acetyl-CoA synthetase: BTG_06990, BTG_25550, BTG_25635.
* Propanoyl phosphate <=> Propanoyl-CoA. Propanoyl-CoA + Orthophosphate <=> Propanoyl phosphate + CoA (R00921, EC 2.3.1.8). Catalysed by phosphate acetyltransferase: eutD (BTG_21450).
* 2-Oxobutanoate <=> Propanoyl-CoA. 2-Oxobutanoate + CoA <=> Propanoyl-CoA + Formate (R06987, EC 2.3.1.54). Catalysed by formate C-acetyltransferase: BTG_18625.
* Thiamin diphosphate + 2-Oxobutanoate => 2-(alpha-Hydroxypropyl)thiamine diphosphate. 2-Oxobutanoate + Thiamin diphosphate <=> 2-(alpha-Hydroxypropyl)thiamine diphosphate + CO2 (R10996, EC 1.2.4.4). Catalysed by 2-oxoisovalerate dehydrogenase E1 component subunit alpha: BTG_28590; 2-oxoisovalerate dehydrogenase E1 component subunit beta: BTG_28595.
* 2-(alpha-Hydroxypropyl)thiamine diphosphate + Enzyme N6-(lipoyl)lysine <=> Enzyme N6-(S-propyldihydrolipoyl)lysine + Thiamin diphosphate (R10997, EC 1.2.4.4). Catalysed by 2-oxoisovalerate dehydrogenase E1 component subunit alpha: BTG_28590; 2-oxoisovalerate dehydrogenase E1 component subunit beta: BTG_28595.
* Enzyme N6-(S-propyldihydrolipoyl)lysine => Enzyme N6-(dihydrolipoyl)lysine + Propanoyl-CoA. Propanoyl-CoA + Enzyme N6-(dihydrolipoyl)lysine <=> CoA + Enzyme N6-(S-propyldihydrolipoyl)lysine (R10998, EC 2.3.1.168). Catalysed by 2-oxoisovalerate dehydrogenase E2 component (dihydrolipoyl transacylase): BTG_28600.
* Enzyme N6-(dihydrolipoyl)lysine => Enzyme N6-(lipoyl)lysine. Enzyme N6-(dihydrolipoyl)lysine + NAD+ <=> Enzyme N6-(lipoyl)lysine + NADH + H+ (R07618, EC 1.8.1.4). Catalysed by dihydrolipoyl dehydrogenase: acoL (BTG_05825), BTG_28585, BTG_29580.
* Propanoate <=> Propanoyl phosphate. ATP + Propanoate <=> ADP + Propanoyl phosphate (R01353, EC 2.7.2.1). Catalysed by acetate kinase: BTG_25675.
* Propenoyl-CoA => Propanoyl-CoA. Propanoyl-CoA + NADP+ <=> Propenoyl-CoA + NADPH + H+ (R00919, EC 1.3.1.-). Catalysed by acrylyl-CoA reductase (NADPH): BTG_17260.
* beta-Alanine <=> 3-Oxopropanoate. beta-Alanine + 2-Oxoglutarate <=> 3-Oxopropanoate + L-Glutamate (R00908, EC 2.6.1.19). Catalysed by 4-aminobutyrate aminotransferase / (S)-3-amino-2-methylpropionate transaminase / 5-aminovalerate transaminase: BTG_19320.
* Acetyl-CoA => Malonyl-CoA. ATP + Acetyl-CoA + HCO3- <=> ADP + Orthophosphate + Malonyl-CoA (R00742, EC 6.4.1.2). Catalysed by acetyl-CoA carboxylase, biotin carboxylase subunit: BTG_07015, BTG_28475; acetyl-CoA carboxylase carboxyl transferase subunit alpha: BTG_25860; acetyl-CoA carboxylase carboxyl transferase subunit beta: BTG_25855; acetyl-CoA carboxylase biotin carboxyl carrier protein: BTG_07010, BTG_28470.
* (S)-Methylmalonate semialdehyde => Propanoyl-CoA. (S)-Methylmalonate semialdehyde + CoA + NAD+ <=> Propanoyl-CoA + CO2 + NADH + H+ (R00935, EC 1.2.1.27). Catalysed by malonate-semialdehyde dehydrogenase (acetylating) / methylmalonate-semialdehyde dehydrogenase: BTG_08375.
* Succinate <=> Succinyl-CoA. ATP + Succinate + CoA <=> ADP + Orthophosphate + Succinyl-CoA (R00405, EC 6.2.1.5). Catalysed by succinyl-CoA synthetase alpha subunit: BTG_00075; succinyl-CoA synthetase beta subunit: sucC (BTG_00070).
* 2-Hydroxybutanoic acid <=> 2-Oxobutanoate. 2-Hydroxybutanoic acid + NAD+ <=> 2-Oxobutanoate + NADH + H+ (R01000, EC 1.1.1.27). Catalysed by L-lactate dehydrogenase: ldh (BTG_10325), ldh (BTG_23600), ldh (BTG_24430).
* Glycerone phosphate => Methylglyoxal. Glycerone phosphate <=> Methylglyoxal + Orthophosphate (R01016, EC 4.2.3.3). Catalysed by methylglyoxal synthase: mgsA (BTG_13075).
* (S)-Lactaldehyde <=> Methylglyoxal. (S)-Lactaldehyde + NADP+ <=> Methylglyoxal + NADPH + H+ (R02260, EC 1.1.1.283). Catalysed by methylglyoxal/glyoxal reductase: BTG_19980, BTG_23280, BTG_28920.

Modules complete in this genome
* Methylcitrate cycle (M00982)
